AGORA2 Lactobacillus iners LactinV 09V1 c: Glycolysis/gluconeogenesis
Organism: Lactobacillus iners LactinV 09V1 c
20 reactions and 28 genes.
Reactions are grouped by the subsystem they have in other AGORA2 strains.

- alpha-D-Hexose 1-phosphate ⇌ alpha-D-Hexose 6-phosphate in the cytoplasm. alpha-D-Hexose 1-phosphate 1,6-phosphomutase, encoded by WP_006731545.1 or HMPREF9213_RS03510.
- Ethanol + Nicotinamide adenine dinucleotide ⇌ Acetaldehyde + proton + Nicotinamide adenine dinucleotide - reduced in the cytoplasm. alcohol dehydrogenase (ethanol) (EC 1.1.1.1, 1.1.1.71), encoded by HMPREF9213_RS00655 or HMPREF9213_RS00655.
- D-Glycerate 2-phosphate ⇌ Water + Phosphoenolpyruvate in the cytoplasm. Enolase (EC 4.2.1.11), encoded by 879299.3.178_3.peg or 879299.3.765_3.peg.
- ADP + proton + Phosphoenolpyruvate → ATP + Pyruvate in the cytoplasm. Pyruvate Kinase (EC 2.7.1.40), encoded by 879299.3.1278_36.peg.
- L-lactate + Nicotinamide adenine dinucleotide ⇌ proton + Nicotinamide adenine dinucleotide - reduced + Pyruvate in the cytoplasm. L-Lactate Dehydrogenase (EC 1.1.1.27), encoded by WP_006731184.1 or HMPREF9213_RS00885 or WP_006729510.1 or HMPREF9213_RS01385 or WP_006731184.1 or WP_006729510.1 or HMPREF9213_RS00885 or HMPREF9213_RS01385.
- ATP + D-Fructose 1-phosphate → ADP + D-Fructose 1,6-bisphosphate + proton in the cytoplasm. fructose-1-phosphate kinase (EC 2.7.1.56), encoded by HMPREF9213_RS03385 and (HMPREF9213_RS03385 or HMPREF9213_RS03990 or WP_006729850.1).
- D-Fructose 1,6-bisphosphate ⇌ Dihydroxyacetone phosphate + Glyceraldehyde 3-phosphate in the cytoplasm. Fructose-Bisphosphate Aldolase (EC 4.1.2.13), encoded by 879299.3.943_5.peg.
- Dihydroxyacetone phosphate ⇌ Glyceraldehyde 3-phosphate in the cytoplasm. Triose-Phosphate Isomerase (EC 5.3.1.1), encoded by 879299.3.179_45.peg.
- Glyceraldehyde 3-phosphate + Nicotinamide adenine dinucleotide + hydrogenphosphate ⇌ 3-Phospho-D-glyceroyl phosphate + proton + Nicotinamide adenine dinucleotide - reduced in the cytoplasm. Glyceraldehyde-3-Phosphate Dehydrogenase (EC 1.2.1.12, 1.2.1.59), encoded by HMPREF9213_RS00990.
- 3-Phospho-D-glycerate + ATP ⇌ 3-Phospho-D-glyceroyl phosphate + ADP in the cytoplasm. Phosphoglycerate Kinase (EC 2.7.2.3), encoded by 879299.3.180_30.peg.
- beta D-glucose ⇌ D-glucose in the cytoplasm. aldose 1-epimerase (glucose), reversible (EC 5.1.3.3), encoded by WP_006731944.1.
- ATP + D-glucose → ADP + D-Glucose 6-phosphate + proton in the cytoplasm. Hexokinase (D-Glucose:ATP) (EC 2.7.1.1, 2.7.1.2), no gene assigned.
- D-Glucose 6-phosphate ⇌ beta-D-glucose 6-phosphate in the cytoplasm. alpha-D-Glucose 6-phosphate ketol-isomerase (EC 5.3.1.9), encoded by G6Z82_RS04400 [WP_006731908.1] or HMPREF9213_RS05895.
- beta-D-glucose 6-phosphate ⇌ D-Fructose 6-phosphate in the cytoplasm. beta-D-Glucose 6-phosphate ketol-isomerase (EC 5.3.1.9), encoded by HMPREF9213_RS05895 or G6Z82_RS04400 [WP_006731908.1].
- ATP + D-Fructose 6-phosphate → ADP + D-Fructose 1,6-bisphosphate + proton in the cytoplasm. Phosphofructokinase (EC 2.7.1.11), encoded by 879299.3.1279_22.peg.
- D-Glucose 6-phosphate ⇌ D-Fructose 6-phosphate in the cytoplasm. Glucose-6-Phosphate Isomerase (EC 5.3.1.9), encoded by 879299.3.1232_27.peg.
- beta D-Glucose 1-phosphate ⇌ beta-D-glucose 6-phosphate in the cytoplasm. phosphoglucomutase (EC 5.4.2.2), encoded by HMPREF9213_RS03510 or WP_006731545.1 or WP_006731545.1 or HMPREF9213_RS03510.
- D-Glucose 1-phosphate ⇌ D-Glucose 6-phosphate in the cytoplasm. Phosphoglucomutase (EC 5.4.2.2, 5.4.2.5, 5.4.2.8), encoded by HMPREF9213_RS03510 or WP_006731545.1.
- ATP + D-Tagatose 6-phosphate → ADP + proton + D-Tagatose 1,6-biphosphate in the cytoplasm. Phosphofructokinase (EC 2.7.1.11), encoded by ((HMPREF9213_RS03385 or WP_006729850.1 or HMPREF9213_RS03990) and HMPREF9213_RS03385) or HMPREF9213_RS06110 or HMPREF9213_RS02405 or HMPREF9213_RS02410.
- D-Glycerate 2-phosphate ⇌ 3-Phospho-D-glycerate in the cytoplasm. Phosphoglycerate Mutase (EC 5.4.2.1, 5.4.2.11, 5.4.2.12), encoded by 879299.3.324_33.peg or 879299.3.37_33.peg or 879299.3.682_33.peg.

Genes: WP_006731545.1, HMPREF9213_RS03510, HMPREF9213_RS00655, 879299.3.178_3.peg, 879299.3.765_3.peg, 879299.3.943_5.peg, HMPREF9213_RS03385, HMPREF9213_RS03990, WP_006729850.1, G6Z82_RS04400, HMPREF9213_RS05895, WP_006731944.1, HMPREF9213_RS00990, WP_006731184.1, HMPREF9213_RS00885, WP_006729510.1, HMPREF9213_RS01385, 879299.3.1279_22.peg, HMPREF9213_RS06110, HMPREF9213_RS02405, HMPREF9213_RS02410, 879299.3.1232_27.peg, 879299.3.180_30.peg, 879299.3.324_33.peg, 879299.3.37_33.peg, 879299.3.682_33.peg, 879299.3.1278_36.peg, 879299.3.179_45.peg